One subsystem of Lactobacillus plantarum strain A6 (Tjmoutinho/Lactobacillus), a genome-scale metabolic model of Lactiplantibacillus plantarum: 6 reactions and 1 gene.
The model file names no subsystems; reactions are grouped by the subsystem or pathway that their identifiers have in BiGG, VMH, KEGG or MetaCyc, so a group may be only a fragment of its pathway.

reaction | equation | compartment | EC | gene rule | PMID
hydroxycinnamoyl-CoA:anthocyanidin 3,5-diglucoside 5-O-glucoside-6'''-O-hydroxycinnamoyltransferase | 4-Coumaroyl-CoA + Pelargonin <-> CoA + Pelargonidin 3-O-beta-D-glucoside 5-O-(6-coumaroyl-beta-D-glucoside) | cytosol | 2.3.1.153 | 1590_._547_._peg_._2817 | -
hydroxycinnamoyl-CoA:anthocyanidin 3,5-diglucoside 5-O-glucoside-6'''-O-hydroxycinnamoyltransferase | Caffeoyl-CoA + Cyanin <-> CoA + Cyanidin 3-glucoside 5-caffeoylglucoside | cytosol | 2.3.1.153 | 1590_._547_._peg_._2817 | -
hydroxycinnamoyl-CoA:anthocyanidin 3,5-diglucoside 5-O-glucoside-6'''-O-hydroxycinnamoyltransferase | Caffeoyl-CoA + Delphin <-> CoA + Delphinidin 3-glucoside 5-caffoyl-glucoside | cytosol | 2.3.1.153 | 1590_._547_._peg_._2817 | -
hydroxycinnamoyl-CoA:anthocyanidin 3,5-diglucoside 5-O-glucoside-6'''-O-hydroxycinnamoyltransferase | 4-Coumaroyl-CoA + Delphin <-> CoA + Delphinidin 3-O-beta-D-glucoside 5-O-(6-coumaroyl-beta-D-glucoside) | cytosol | 2.3.1.153 | 1590_._547_._peg_._2817 | -
hydroxycinnamoyl-CoA:anthocyanidin 3,5-diglucoside 5-O-glucoside-6'''-O-hydroxycinnamoyltransferase | Caffeoyl-CoA + Pelargonin <-> CoA + Pelargonidin 3-glucoside 5-caffeoylglucoside | cytosol | 2.3.1.153 | 1590_._547_._peg_._2817 | -
hydroxycinnamoyl-CoA:anthocyanidin 3,5-diglucoside 5-O-glucoside-6'''-O-hydroxycinnamoyltransferase | 4-Coumaroyl-CoA + Cyanin <-> CoA + Cyanidin 3-O-beta-D-glucoside 5-O-(6-coumaroyl-beta-D-glucoside) | cytosol | 2.3.1.153 | 1590_._547_._peg_._2817 | -

Subsystem: Anthocyanin biosynthesis